Steroid degradation in Nocardia farcinica IFM 10152
Subsystem of 247156.8 (emmamglass/ProbioticsAndWomensHealth), a genome-scale metabolic model of Nocardia farcinica IFM 10152. It holds 9 reactions and 35 genes.
The model file names no subsystems; reactions are grouped by the subsystem or pathway that their identifiers have in BiGG, VMH, KEGG or MetaCyc, so a group may be only a fragment of its pathway.
Gene identifiers with a prefix, such as nfa:NFA_43500, appear to be sequence matches in KEGG and can belong to other species.

reaction | equation | compartment | EC | gene rule | PMID
rxn01064_c: Cholesterol:oxygen oxidoreductase | Cholesterol + O2 -> Cholestenone + H2O2 | cytosol | 1.1.3.6 | nfa:NFA_43500 or nfa:NFA_3110 or nfa:NFA_24830 or nfa:NFA_26130 or nfa:NFA_11760 | -
rxn16758_c: Cholesterol:Nad+ 3-Oxidoreductase | NAD + Cholesterol <-> NADH + H+ + Cholestenone | cytosol | 1.1.1.145, 5.3.3.1 | mthn:4412656_03537 or mhas:MHAS_03213 | -
rxn16660_c: 3-Hydroxy-9,10-Secoandrosta-1,3,5(10)-Triene-9,17-Dione,Fmnh2:Oxygen Oxidoreductase | 3-HSA + O2 + FMNH2 -> 3,4-Dihydroxy-9,10-secoandrosta-1,3,5(10)-triene-9,17-dione + H2O + FMN | cytosol | 1.14.14.12 | mgo:AFA91_20495 or nfa:NFA_33590 or nfa:NFA_33730 or led:BBK82_38910 or doe:DENOEST_3105 or nfa:NFA_22470 or nfa:NFA_4740 or nfa:NFA_4710 or nfa:NFA_40950 or actw:F7P10_03575 or cuh:BJN34_36040 | -
rxn03152_c: 3,4-Dihydroxy-9,10-Secoandrosta-1,3,5(10)-Triene-9,17-Dione:Oxygen 4,5-Oxidoreductase (Decyclizing) | 3,4-Dihydroxy-9,10-secoandrosta-1,3,5(10)-triene-9,17-dione + O2 -> 3-Hydroxy-5,9,17-trioxo-4,5:9,10-disecoandrosta-1(10),2-dien-4-oate + H+ | cytosol | 1.13.11.25 | nfa:NFA_4720 or nfa:NFA_40980 | -
rxn16721_c: 4,5:9,10-Diseco-3-Hydroxy-5,9,17-Trioxoandrosta-1(10),2-Diene-4-Oate Hydrolase ( (2Z,4Z)-2-Hydroxyhexa-2,4-Dienoate-Forming) | H2O + 3-Hydroxy-5,9,17-trioxo-4,5:9,10-disecoandrosta-1(10),2-dien-4-oate -> 3-[(3aS,4S,7aS)-7a-methyl-1,5-dioxo-octahydro-1H-inden-4-yl]propanoate + (2Z,4Z)-2-hydroxyhexa-2,4-dienoate + H+ | cytosol | 3.7.1.17 | nfa:NFA_4730 | -
rxn16803_c: epiandrosterone:NAD+ oxidoreductase | Epiandrosterone + NAD <-> Androstanedione + NADH + H+ | cytosol | 1.1.1.51 | kna:B0W47_14495 | -
rxn16804_c: Dehydroepiandrosterone:Nad+ Oxidoreductase | NAD + DHA <-> NADH + H+ + 5-Androstene-3,17-dione | cytosol | 1.1.1.145, 1.1.1.51 | kna:B0W47_14495 | -
rxn16802_c: 5-androstene-3,17-dione delta5-delta4-isomerase | 5-Androstene-3,17-dione <-> Androstenedione | cytosol | 5.3.3.1 | nfa:NFA_22430 or nfa:NFA_13370 or nfa:NFA_5190 or actw:F7P10_31110 | -
rxn16701_c: Androsta-1,4-Diene-3,17-Dione,Nadh:Oxygen Oxidoreductase (9Alpha-Hydroxylating) | 1,4-Androstadiene-3,17-dione + NADH + O2 + H+ -> 9alpha-Hydroxyandrosta-1,4-diene-3,17-dione + H2O + NAD | cytosol | 1.14.13.142 | nfa:NFA_40990 or nfr:ERS450000_01849 or rgl:CS053_01730 or nod:FOH10_16055 or nfa:NFA_33560 or nfa:NFA_50680 or aqs:DKK66_00835 or nfa:NFA_33740 or nfa:NFA_4750 | -

Genes: nfa:NFA_43500, nfa:NFA_3110, nfa:NFA_24830, nfa:NFA_26130, nfa:NFA_11760, nfa:NFA_22430, nfa:NFA_13370, nfa:NFA_5190, actw:F7P10_31110, mgo:AFA91_20495, nfa:NFA_33590, nfa:NFA_33730, led:BBK82_38910, doe:DENOEST_3105, nfa:NFA_22470, nfa:NFA_4740, nfa:NFA_4710, nfa:NFA_40950, actw:F7P10_03575, cuh:BJN34_36040, nfa:NFA_4720, nfa:NFA_40980, kna:B0W47_14495, nfa:NFA_40990, nfr:ERS450000_01849, rgl:CS053_01730, nod:FOH10_16055, nfa:NFA_33560, nfa:NFA_50680, aqs:DKK66_00835, nfa:NFA_33740, nfa:NFA_4750, mthn:4412656_03537, mhas:MHAS_03213, nfa:NFA_4730